Pelethosoma_sp944332155_corn_gapFilled_adapted (ParkinsonLab/Chicken_microbiome), a genome-scale metabolic model of an organism or community that the file does not name: subsystems with one or two reactions (part 2 of 2)

TYR-DEG-4HPAC
- H2O + NAD + 4-Hydroxyphenylacetaldehyde <-> 2 H+ + NADH + 4-Hydroxyphenylacetate in the cytosol. 4-Hydroxyphenylacetaldehyde:NAD+ oxidoreductase (EC 1.2.1.29), encoded by k141_42_3164_1737.

catechol degradation to 2-hydroxypentadienoate II
- H2O + NAD + 2-Hydroxymuconic semialdehyde <-> 2 H+ + NADH + 2-Hydroxymuconate in the cytosol. 2-Hydroxymuconate semialdehyde:NAD+ 6-oxidoreductase (EC 1.2.1.85), encoded by k141_42_3164_1737.

protocatechuate degradation III (para-cleavage pathway)
- H2O + NAD + 2-Hydroxymuconic semialdehyde <-> 2 H+ + NADH + 2-Hydroxymuconate in the cytosol. 2-Hydroxymuconate semialdehyde:NAD+ 6-oxidoreductase (EC 1.2.1.85), encoded by k141_42_3164_1737.

4-amino-3-hydroxybenzoate degradation
- H2O + NAD + 2-Hydroxymuconic semialdehyde <-> 2 H+ + NADH + 2-Hydroxymuconate in the cytosol. 2-Hydroxymuconate semialdehyde:NAD+ 6-oxidoreductase (EC 1.2.1.85), encoded by k141_42_3164_1737.

2,3-dihydroxybenzoate degradation
- H2O + NAD + 2-Hydroxymuconic semialdehyde <-> 2 H+ + NADH + 2-Hydroxymuconate in the cytosol. 2-Hydroxymuconate semialdehyde:NAD+ 6-oxidoreductase (EC 1.2.1.85), encoded by k141_42_3164_1737.

L-arginine degradation VIII (arginine oxidase pathway)
- H2O + NAD + 4-Guanidinobutanal <-> 2 H+ + NADH + 4-Guanidinobutanoate in the cytosol. 4-Guanidinobutanal:NAD+ 1-oxidoreductase (EC 1.2.1.54), encoded by k141_42_3164_1737.

L-arginine degradation IX (arginine:pyruvate transaminase pathway)
- H2O + NAD + 4-Guanidinobutanal <-> 2 H+ + NADH + 4-Guanidinobutanoate in the cytosol. 4-Guanidinobutanal:NAD+ 1-oxidoreductase (EC 1.2.1.54), encoded by k141_42_3164_1737.

4-nitrotoluene degradation II
- H2O + NAD + 2-Aminomuconate semialdehyde <-> 3 H+ + NADH + o-Aminomuconate in the cytosol. 2-Aminomuconate semialdehyde:NAD+ 6-oxidoreductase (EC 1.2.1.32), encoded by k141_42_3164_1737.
- H2O + NAD + 2-Hydroxy-5-methyl-cis,cis-muconic semialdehyde <-> 2 H+ + NADH + 2-Hydroxy-5-methyl-cis,cis-muconate in the cytosol. 2-hydroxy-5-methyl-cis,cis-muconic semialdehyde:NAD+ 6-oxidoreductase (EC 1.2.1.32), encoded by k141_42_3164_1737.

4-chloronitrobenzene degradation
- H2O + NAD + 2-Aminomuconate semialdehyde <-> 3 H+ + NADH + o-Aminomuconate in the cytosol. 2-Aminomuconate semialdehyde:NAD+ 6-oxidoreductase (EC 1.2.1.32), encoded by k141_42_3164_1737.
- H2O + NAD + 2-Hydroxy-5-methyl-cis,cis-muconic semialdehyde <-> 2 H+ + NADH + 2-Hydroxy-5-methyl-cis,cis-muconate in the cytosol. 2-hydroxy-5-methyl-cis,cis-muconic semialdehyde:NAD+ 6-oxidoreductase (EC 1.2.1.32), encoded by k141_42_3164_1737.

2-amino-3-carboxymuconate semialdehyde degradation to 2-hydroxypentadienoate
- H2O + NAD + 2-Aminomuconate semialdehyde <-> 3 H+ + NADH + o-Aminomuconate in the cytosol. 2-Aminomuconate semialdehyde:NAD+ 6-oxidoreductase (EC 1.2.1.32), encoded by k141_42_3164_1737.
- H2O + NAD + 2-Hydroxy-5-methyl-cis,cis-muconic semialdehyde <-> 2 H+ + NADH + 2-Hydroxy-5-methyl-cis,cis-muconate in the cytosol. 2-hydroxy-5-methyl-cis,cis-muconic semialdehyde:NAD+ 6-oxidoreductase (EC 1.2.1.32), encoded by k141_42_3164_1737.

2-aminophenol degradation
- H2O + NAD + 2-Aminomuconate semialdehyde <-> 3 H+ + NADH + o-Aminomuconate in the cytosol. 2-Aminomuconate semialdehyde:NAD+ 6-oxidoreductase (EC 1.2.1.32), encoded by k141_42_3164_1737.
- H2O + NAD + 2-Hydroxy-5-methyl-cis,cis-muconic semialdehyde <-> 2 H+ + NADH + 2-Hydroxy-5-methyl-cis,cis-muconate in the cytosol. 2-hydroxy-5-methyl-cis,cis-muconic semialdehyde:NAD+ 6-oxidoreductase (EC 1.2.1.32), encoded by k141_42_3164_1737.

L-threonine degradation I
- H+ + ATP + Isobutyrate <-> ADP + 2-Methylpropionyl phosphate in the cytosol. ATP:branched-chain-fatty-acid 1-phosphotransferase (EC 2.7.2.7, 2.7.2.1, 2.7.2.15, 2.7.2.14), encoded by k141_104_4027_5199.

ISOBILE-BIOSYN
- NAD + Lithocholate <-> H+ + NADH + 3-Oxo-5beta-cholanate in the cytosol. 3alpha-Hydroxy-5beta-cholanate:NAD+ oxidoreductase (EC 1.1.1.52), encoded by k141_154_6395_7990.
- NAD + Deoxycholate <-> H+ + NADH + (5beta,12alpha)-12-hydroxy-3-oxocholan-24-oate in the cytosol. 3alpha-hydroxycholanate dehydrogenase (NAD+) utilizing DCA (EC 1.1.1.52), encoded by k141_154_6395_7990.

protocatechuate degradation I (meta-cleavage pathway)
- H2O + NAD + 5-Carboxymethyl-2-hydroxymuconic semialdehyde <-> 2 H+ + NADH + 5-Carboxymethyl-2-hydroxymuconate in the cytosol. 5-carboxymethyl-2-hydroxymuconic-semialdehyde:NAD+ oxidoreductase (EC 1.2.1.60), encoded by k141_42_3164_1737.

L-arginine degradation II (AST pathway)
- H2O + NAD + N-Succinyl-L-glutamate 5-semialdehyde <-> 2 H+ + NADH + N-Succinyl-L-glutamate in the cytosol. N-succinyl-L-glutamate 5-semialdehyde:NAD+ oxidoreductase (EC 1.2.1.71), encoded by k141_42_3164_1737.

proline to cytochrome bo oxidase electron transfer
- 2 H+ + NADH + 4-Hydroxy-L-glutamate <-> H2O + NAD + L-4-Hydroxyglutamatesemialdehyde in the cytosol. L-erythro-4-Hydroxyglutamate:NAD+ oxidoreductase (EC 1.2.1.88, 1.5.1.12), encoded by k141_42_3164_1737.

(5R)-carbapenem carboxylate biosynthesis
- 2 H+ + NADH + 4-Hydroxy-L-glutamate <-> H2O + NAD + L-4-Hydroxyglutamatesemialdehyde in the cytosol. L-erythro-4-Hydroxyglutamate:NAD+ oxidoreductase (EC 1.2.1.88, 1.5.1.12), encoded by k141_42_3164_1737.

cyclohexanol degradation
- H2O + NADP + 6-Oxohexanoate <-> 2 H+ + NADPH + Adipate in the cytosol. 6-Oxohexanoate:NADP oxidoreductase (EC 1.2.1.63), encoded by k141_42_3164_1737.

nylon-6 oligomer degradation
- H2O + NADP + 6-Oxohexanoate <-> 2 H+ + NADPH + Adipate in the cytosol. 6-Oxohexanoate:NADP oxidoreductase (EC 1.2.1.63), encoded by k141_42_3164_1737.

4-toluenesulfonate degradation I
- NAD + 4-Sulfobenzyl alcohol <-> H+ + NADH + 4-Sulfobenzaldehyde in the cytosol. 4-(hydroxymethyl)benzenesulfonate:NAD+ oxidoreductase (EC 1.1.1.257), encoded by k141_42_3164_1737.
- H2O + NAD + 4-Sulfobenzaldehyde <-> 2 H+ + NADH + 4-Sulfobenzoate in the cytosol. 4-formylbenzenesulfonate:NAD+ oxidoreductase (EC 1.2.1.62), encoded by k141_42_3164_1737.

4-coumarate degradation (anaerobic)
- H2O + NAD + Vanillin -> 2 H+ + NADH + Vanillate in the cytosol. vanillin:NAD oxidoreductase (EC 1.2.1.67), encoded by k141_42_3194_1758.
- H2O + NAD + Protocatechualdehyde <-> H+ + NADH + Protocatechuate in the cytosol. Vanillin: NAD oxidoreductase (34dhbald) (EC 1.2.1.67), encoded by k141_42_3194_1758.

vanillin and vanillate degradation I
- H2O + NAD + Vanillin -> 2 H+ + NADH + Vanillate in the cytosol. vanillin:NAD oxidoreductase (EC 1.2.1.67), encoded by k141_42_3194_1758.
- H2O + NAD + Protocatechualdehyde <-> H+ + NADH + Protocatechuate in the cytosol. Vanillin: NAD oxidoreductase (34dhbald) (EC 1.2.1.67), encoded by k141_42_3194_1758.

vanillin and vanillate degradation II
- H2O + NAD + Vanillin -> 2 H+ + NADH + Vanillate in the cytosol. vanillin:NAD oxidoreductase (EC 1.2.1.67), encoded by k141_42_3194_1758.
- H2O + NAD + Protocatechualdehyde <-> H+ + NADH + Protocatechuate in the cytosol. Vanillin: NAD oxidoreductase (34dhbald) (EC 1.2.1.67), encoded by k141_42_3194_1758.

4-coumarate degradation (aerobic)
- H2O + NAD + Vanillin -> 2 H+ + NADH + Vanillate in the cytosol. vanillin:NAD oxidoreductase (EC 1.2.1.67), encoded by k141_42_3194_1758.
- H2O + NAD + Protocatechualdehyde <-> H+ + NADH + Protocatechuate in the cytosol. Vanillin: NAD oxidoreductase (34dhbald) (EC 1.2.1.67), encoded by k141_42_3194_1758.

trans-caffeate degradation (aerobic)
- H2O + NAD + Vanillin -> 2 H+ + NADH + Vanillate in the cytosol. vanillin:NAD oxidoreductase (EC 1.2.1.67), encoded by k141_42_3194_1758.
- H2O + NAD + Protocatechualdehyde <-> H+ + NADH + Protocatechuate in the cytosol. Vanillin: NAD oxidoreductase (34dhbald) (EC 1.2.1.67), encoded by k141_42_3194_1758.

sulfoacetaldehyde degradation II
- H2O + NAD + Sulfoacetaldehyde <-> 2 H+ + NADH + Sulfoacetate in the cytosol. sulfoacetaldehyde:NAD+ oxidoreductase (EC 1.2.1.73), encoded by k141_42_3164_1737.

mycobactin biosynthesis
- Malonyl-CoA + ACP -> CoA + Malonyl-acyl-carrierprotein- in the cytosol. Malonyl-CoA:[acyl-carrier-protein] S-malonyltransferase (EC 2.3.1.85, 2.3.1.86), encoded by k141_42_3164_1737.

mupirocin biosynthesis
- Malonyl-CoA + ACP -> CoA + Malonyl-acyl-carrierprotein- in the cytosol. Malonyl-CoA:[acyl-carrier-protein] S-malonyltransferase (EC 2.3.1.85, 2.3.1.86), encoded by k141_42_3164_1737.

bryostatin biosynthesis
- Malonyl-CoA + ACP -> CoA + Malonyl-acyl-carrierprotein- in the cytosol. Malonyl-CoA:[acyl-carrier-protein] S-malonyltransferase (EC 2.3.1.85, 2.3.1.86), encoded by k141_42_3164_1737.

pederin biosynthesis
- Malonyl-CoA + ACP -> CoA + Malonyl-acyl-carrierprotein- in the cytosol. Malonyl-CoA:[acyl-carrier-protein] S-malonyltransferase (EC 2.3.1.85, 2.3.1.86), encoded by k141_42_3164_1737.

PWY-8438
- Malonyl-CoA + ACP -> CoA + Malonyl-acyl-carrierprotein- in the cytosol. Malonyl-CoA:[acyl-carrier-protein] S-malonyltransferase (EC 2.3.1.85, 2.3.1.86), encoded by k141_42_3164_1737.

pyruvate fermentation to butanoate
- H+ + CO2 + Acetyl-CoA + 2 Reducedferredoxin <-> Pyruvate + CoA + 2 Oxidizedferredoxin in the cytosol. pyruvate ferredoxin oxidoreductase (EC 1.2.7.1), encoded by k141_157_6453_3046.

reductive TCA cycle I
- H+ + CO2 + Acetyl-CoA + 2 Reducedferredoxin <-> Pyruvate + CoA + 2 Oxidizedferredoxin in the cytosol. pyruvate ferredoxin oxidoreductase (EC 1.2.7.1), encoded by k141_157_6453_3046.

incomplete reductive TCA cycle
- H+ + CO2 + Acetyl-CoA + 2 Reducedferredoxin <-> Pyruvate + CoA + 2 Oxidizedferredoxin in the cytosol. pyruvate ferredoxin oxidoreductase (EC 1.2.7.1), encoded by k141_157_6453_3046.

reductive TCA cycle II
- H+ + CO2 + Acetyl-CoA + 2 Reducedferredoxin <-> Pyruvate + CoA + 2 Oxidizedferredoxin in the cytosol. pyruvate ferredoxin oxidoreductase (EC 1.2.7.1), encoded by k141_157_6453_3046.

reductive monocarboxylic acid cycle
- H+ + CO2 + Acetyl-CoA + 2 Reducedferredoxin <-> Pyruvate + CoA + 2 Oxidizedferredoxin in the cytosol. pyruvate ferredoxin oxidoreductase (EC 1.2.7.1), encoded by k141_157_6453_3046.

pyruvate fermentation to acetone
- H+ + CO2 + Acetyl-CoA + 2 Reducedferredoxin <-> Pyruvate + CoA + 2 Oxidizedferredoxin in the cytosol. pyruvate ferredoxin oxidoreductase (EC 1.2.7.1), encoded by k141_157_6453_3046.

pyruvate fermentation to hexanol (engineered)
- H+ + CO2 + Acetyl-CoA + 2 Reducedferredoxin <-> Pyruvate + CoA + 2 Oxidizedferredoxin in the cytosol. pyruvate ferredoxin oxidoreductase (EC 1.2.7.1), encoded by k141_157_6453_3046.

isopropanol biosynthesis (engineered)
- H+ + CO2 + Acetyl-CoA + 2 Reducedferredoxin <-> Pyruvate + CoA + 2 Oxidizedferredoxin in the cytosol. pyruvate ferredoxin oxidoreductase (EC 1.2.7.1), encoded by k141_157_6453_3046.

PWY-8189
- H+ + CO2 + Acetyl-CoA + 2 Reducedferredoxin <-> Pyruvate + CoA + 2 Oxidizedferredoxin in the cytosol. pyruvate ferredoxin oxidoreductase (EC 1.2.7.1), encoded by k141_157_6453_3046.

PWY-8275
- H+ + CO2 + Acetyl-CoA + 2 Reducedferredoxin <-> Pyruvate + CoA + 2 Oxidizedferredoxin in the cytosol. pyruvate ferredoxin oxidoreductase (EC 1.2.7.1), encoded by k141_157_6453_3046.

PYR-ACCOA-FROX
- H+ + CO2 + Acetyl-CoA + 2 Reducedferredoxin <-> Pyruvate + CoA + 2 Oxidizedferredoxin in the cytosol. pyruvate ferredoxin oxidoreductase (EC 1.2.7.1), encoded by k141_157_6453_3046.

L-selenocysteine biosynthesis I (bacteria)
- ATP + L-Serine + tRNA(Ser) <-> PPi + 2 H+ + AMP + L-Seryl-tRNA(Ser) in the cytosol. L-Serine:tRNA(Ser) ligase (AMP-forming) (EC 6.1.1.11), no gene assigned.

alpha-diglucosyldiacylglycerol biosynthesis
- UDP-glucose + 1,2-Diacyl-3-O-(alpha-D-glucopyranosyl)-sn-glycerol <-> UDP + Glcalpha1->2Glcalpha1->3acyl2Gro in the cytosol. UDP-glucose:1,2-diacyl-3-O-(alpha-D-glucopyranosyl)-sn-glycerol (1->2) glucosyltransferase (EC 2.4.1.208), encoded by k141_249_10132_9125.

tetrapyrrole biosynthesis I (from glutamate)
- ATP + L-Glutamate + tRNA-Glu -> PPi + H+ + AMP + L-Glutamyl-tRNA-Glu in the cytosol. L-Glutamate:tRNA(Glu) ligase (AMP-forming) (EC 6.1.1.17), no gene assigned.

glutaminyl-tRNAgln biosynthesis via transamidation
- ATP + L-Glutamate + tRNA-Glu -> PPi + H+ + AMP + L-Glutamyl-tRNA-Glu in the cytosol. L-Glutamate:tRNA(Glu) ligase (AMP-forming) (EC 6.1.1.17), no gene assigned.

polymyxin resistance
- H+ + Undecaprenylphosphate + UDP-L-Ara4FN <-> UDP + Undecaprenyl phosphate alpha-L-Ara4FN in the cytosol. UDP-4-deoxy-4-formamido-L-arabinose:undecaprenyl-phosphate 4-deoxy-4-formamido-L-arabinosyltransferase (EC 2.4.2.53, 2.7.8.30), encoded by k141_35_1268_2176.

enterobacterial common antigen biosynthesis
- UDP-N-acetylglucosamine + Undecaprenylphosphate <-> UMP + Undecaprenyl diphospho N-acetyl-glucosamine in the cytosol. UDP-N-acetyl-D-glucosamine:undecaprenyl-phosphate N-acetyl-D-glucosamine phosphotransferase (EC 2.7.8.33), encoded by k141_151_6409_7239.

H. pylori 26695 O-antigen biosynthesis
- UDP-N-acetylglucosamine + Undecaprenylphosphate <-> UMP + Undecaprenyl diphospho N-acetyl-glucosamine in the cytosol. UDP-N-acetyl-D-glucosamine:undecaprenyl-phosphate N-acetyl-D-glucosamine phosphotransferase (EC 2.7.8.33), encoded by k141_151_6409_7239.

Escherichia coli serotype O:86 O antigen biosynthesis
- UDP-N-acetylglucosamine + Undecaprenylphosphate <-> UMP + Undecaprenyl diphospho N-acetyl-glucosamine in the cytosol. UDP-N-acetyl-D-glucosamine:undecaprenyl-phosphate N-acetyl-D-glucosamine phosphotransferase (EC 2.7.8.33), encoded by k141_151_6409_7239.

Escherichia coli serotype O:104 O antigen biosynthesis
- UDP-N-acetylglucosamine + Undecaprenylphosphate <-> UMP + Undecaprenyl diphospho N-acetyl-glucosamine in the cytosol. UDP-N-acetyl-D-glucosamine:undecaprenyl-phosphate N-acetyl-D-glucosamine phosphotransferase (EC 2.7.8.33), encoded by k141_151_6409_7239.

Escherichia coli serotype O:9a O antigen biosynthesis
- UDP-N-acetylglucosamine + Undecaprenylphosphate <-> UMP + Undecaprenyl diphospho N-acetyl-glucosamine in the cytosol. UDP-N-acetyl-D-glucosamine:undecaprenyl-phosphate N-acetyl-D-glucosamine phosphotransferase (EC 2.7.8.33), encoded by k141_151_6409_7239.

Salmonella enterica serotype O:54 O antigen biosynthesis
- UDP-N-acetylglucosamine + Undecaprenylphosphate <-> UMP + Undecaprenyl diphospho N-acetyl-glucosamine in the cytosol. UDP-N-acetyl-D-glucosamine:undecaprenyl-phosphate N-acetyl-D-glucosamine phosphotransferase (EC 2.7.8.33), encoded by k141_151_6409_7239.

Escherichia coli serotype O:77/Salmonella enterica serotype O:6,14 O antigen biosynthesis
- UDP-N-acetylglucosamine + Undecaprenylphosphate <-> UMP + Undecaprenyl diphospho N-acetyl-glucosamine in the cytosol. UDP-N-acetyl-D-glucosamine:undecaprenyl-phosphate N-acetyl-D-glucosamine phosphotransferase (EC 2.7.8.33), encoded by k141_151_6409_7239.

Salmonella enterica serotype O:18 O antigen biosynthesis
- UDP-N-acetylglucosamine + Undecaprenylphosphate <-> UMP + Undecaprenyl diphospho N-acetyl-glucosamine in the cytosol. UDP-N-acetyl-D-glucosamine:undecaprenyl-phosphate N-acetyl-D-glucosamine phosphotransferase (EC 2.7.8.33), encoded by k141_151_6409_7239.

Escherichia coli serotype O:85/Salmonella enterica serotype O:17 O antigen biosynthesis
- UDP-N-acetylglucosamine + Undecaprenylphosphate <-> UMP + Undecaprenyl diphospho N-acetyl-glucosamine in the cytosol. UDP-N-acetyl-D-glucosamine:undecaprenyl-phosphate N-acetyl-D-glucosamine phosphotransferase (EC 2.7.8.33), encoded by k141_151_6409_7239.

Salmonella enterica serotype O:6,7 O antigen biosynthesis
- UDP-N-acetylglucosamine + Undecaprenylphosphate <-> UMP + Undecaprenyl diphospho N-acetyl-glucosamine in the cytosol. UDP-N-acetyl-D-glucosamine:undecaprenyl-phosphate N-acetyl-D-glucosamine phosphotransferase (EC 2.7.8.33), encoded by k141_151_6409_7239.

Escherichia coli serotype O:15 O antigen biosynthesis
- UDP-N-acetylglucosamine + Undecaprenylphosphate <-> UMP + Undecaprenyl diphospho N-acetyl-glucosamine in the cytosol. UDP-N-acetyl-D-glucosamine:undecaprenyl-phosphate N-acetyl-D-glucosamine phosphotransferase (EC 2.7.8.33), encoded by k141_151_6409_7239.

Escherichia coli serotype O:7 O antigen biosynthesis
- UDP-N-acetylglucosamine + Undecaprenylphosphate <-> UMP + Undecaprenyl diphospho N-acetyl-glucosamine in the cytosol. UDP-N-acetyl-D-glucosamine:undecaprenyl-phosphate N-acetyl-D-glucosamine phosphotransferase (EC 2.7.8.33), encoded by k141_151_6409_7239.

Escherichia coli serotype O:8 O antigen biosynthesis
- UDP-N-acetylglucosamine + Undecaprenylphosphate <-> UMP + Undecaprenyl diphospho N-acetyl-glucosamine in the cytosol. UDP-N-acetyl-D-glucosamine:undecaprenyl-phosphate N-acetyl-D-glucosamine phosphotransferase (EC 2.7.8.33), encoded by k141_151_6409_7239.

Escherichia coli serotype O:55/Salmonella enterica serotype O:50 O antigen biosynthesis
- UDP-N-acetylglucosamine + Undecaprenylphosphate <-> UMP + Undecaprenyl diphospho N-acetyl-glucosamine in the cytosol. UDP-N-acetyl-D-glucosamine:undecaprenyl-phosphate N-acetyl-D-glucosamine phosphotransferase (EC 2.7.8.33), encoded by k141_151_6409_7239.

Escherichia coli serotype O:56 O antigen biosynthesis
- UDP-N-acetylglucosamine + Undecaprenylphosphate <-> UMP + Undecaprenyl diphospho N-acetyl-glucosamine in the cytosol. UDP-N-acetyl-D-glucosamine:undecaprenyl-phosphate N-acetyl-D-glucosamine phosphotransferase (EC 2.7.8.33), encoded by k141_151_6409_7239.

Escherichia coli serotype O:107 O antigen biosynthesis
- UDP-N-acetylglucosamine + Undecaprenylphosphate <-> UMP + Undecaprenyl diphospho N-acetyl-glucosamine in the cytosol. UDP-N-acetyl-D-glucosamine:undecaprenyl-phosphate N-acetyl-D-glucosamine phosphotransferase (EC 2.7.8.33), encoded by k141_151_6409_7239.

Escherichia coli serotype O:117 O antigen biosynthesis
- UDP-N-acetylglucosamine + Undecaprenylphosphate <-> UMP + Undecaprenyl diphospho N-acetyl-glucosamine in the cytosol. UDP-N-acetyl-D-glucosamine:undecaprenyl-phosphate N-acetyl-D-glucosamine phosphotransferase (EC 2.7.8.33), encoded by k141_151_6409_7239.

Escherichia coli serotype O:111/Salmonella enterica serotype O:35 O antigen biosynthesis
- UDP-N-acetylglucosamine + Undecaprenylphosphate <-> UMP + Undecaprenyl diphospho N-acetyl-glucosamine in the cytosol. UDP-N-acetyl-D-glucosamine:undecaprenyl-phosphate N-acetyl-D-glucosamine phosphotransferase (EC 2.7.8.33), encoded by k141_151_6409_7239.

Escherichia coli serotype O:128 O antigen biosynthesis
- UDP-N-acetylglucosamine + Undecaprenylphosphate <-> UMP + Undecaprenyl diphospho N-acetyl-glucosamine in the cytosol. UDP-N-acetyl-D-glucosamine:undecaprenyl-phosphate N-acetyl-D-glucosamine phosphotransferase (EC 2.7.8.33), encoded by k141_151_6409_7239.

Escherichia coli serotype O:157/Salmonella enterica serotype O:30 O antigen biosynthesis
- UDP-N-acetylglucosamine + Undecaprenylphosphate <-> UMP + Undecaprenyl diphospho N-acetyl-glucosamine in the cytosol. UDP-N-acetyl-D-glucosamine:undecaprenyl-phosphate N-acetyl-D-glucosamine phosphotransferase (EC 2.7.8.33), encoded by k141_151_6409_7239.

Escherichia coli serotype O:152 O antigen biosynthesis
- UDP-N-acetylglucosamine + Undecaprenylphosphate <-> UMP + Undecaprenyl diphospho N-acetyl-glucosamine in the cytosol. UDP-N-acetyl-D-glucosamine:undecaprenyl-phosphate N-acetyl-D-glucosamine phosphotransferase (EC 2.7.8.33), encoded by k141_151_6409_7239.

Salmonella enterica serotype O:13 O antigen biosynthesis
- UDP-N-acetylglucosamine + Undecaprenylphosphate <-> UMP + Undecaprenyl diphospho N-acetyl-glucosamine in the cytosol. UDP-N-acetyl-D-glucosamine:undecaprenyl-phosphate N-acetyl-D-glucosamine phosphotransferase (EC 2.7.8.33), encoded by k141_151_6409_7239.

Escherichia coli serotype O:127 O antigen biosynthesis
- UDP-N-acetylglucosamine + Undecaprenylphosphate <-> UMP + Undecaprenyl diphospho N-acetyl-glucosamine in the cytosol. UDP-N-acetyl-D-glucosamine:undecaprenyl-phosphate N-acetyl-D-glucosamine phosphotransferase (EC 2.7.8.33), encoded by k141_151_6409_7239.

Shigella boydii serotype 6 O antigen biosynthesis
- UDP-N-acetylglucosamine + Undecaprenylphosphate <-> UMP + Undecaprenyl diphospho N-acetyl-glucosamine in the cytosol. UDP-N-acetyl-D-glucosamine:undecaprenyl-phosphate N-acetyl-D-glucosamine phosphotransferase (EC 2.7.8.33), encoded by k141_151_6409_7239.

Escherichia coli serotype O:169 O antigen biosynthesis
- UDP-N-acetylglucosamine + Undecaprenylphosphate <-> UMP + Undecaprenyl diphospho N-acetyl-glucosamine in the cytosol. UDP-N-acetyl-D-glucosamine:undecaprenyl-phosphate N-acetyl-D-glucosamine phosphotransferase (EC 2.7.8.33), encoded by k141_151_6409_7239.

Escherichia coli serotype O:183/Shigella boydii serotype O:10 O antigen biosynthesis
- UDP-N-acetylglucosamine + Undecaprenylphosphate <-> UMP + Undecaprenyl diphospho N-acetyl-glucosamine in the cytosol. UDP-N-acetyl-D-glucosamine:undecaprenyl-phosphate N-acetyl-D-glucosamine phosphotransferase (EC 2.7.8.33), encoded by k141_151_6409_7239.

Escherichia coli serotype O:21/Salmonella enterica serotype O:38 O antigen biosynthesis
- UDP-N-acetylglucosamine + Undecaprenylphosphate <-> UMP + Undecaprenyl diphospho N-acetyl-glucosamine in the cytosol. UDP-N-acetyl-D-glucosamine:undecaprenyl-phosphate N-acetyl-D-glucosamine phosphotransferase (EC 2.7.8.33), encoded by k141_151_6409_7239.

Salmonella enterica serotype O:39 O antigen biosynthesis
- UDP-N-acetylglucosamine + Undecaprenylphosphate <-> UMP + Undecaprenyl diphospho N-acetyl-glucosamine in the cytosol. UDP-N-acetyl-D-glucosamine:undecaprenyl-phosphate N-acetyl-D-glucosamine phosphotransferase (EC 2.7.8.33), encoded by k141_151_6409_7239.

Escherichia coli serotype O:1B/Salmonella enterica serotype O:42 O antigen biosynthesis
- UDP-N-acetylglucosamine + Undecaprenylphosphate <-> UMP + Undecaprenyl diphospho N-acetyl-glucosamine in the cytosol. UDP-N-acetyl-D-glucosamine:undecaprenyl-phosphate N-acetyl-D-glucosamine phosphotransferase (EC 2.7.8.33), encoded by k141_151_6409_7239.

Escherichia coli serotype O:71/Salmonella enterica serotype O:28ac O antigen biosynthesis
- UDP-N-acetylglucosamine + Undecaprenylphosphate <-> UMP + Undecaprenyl diphospho N-acetyl-glucosamine in the cytosol. UDP-N-acetyl-D-glucosamine:undecaprenyl-phosphate N-acetyl-D-glucosamine phosphotransferase (EC 2.7.8.33), encoded by k141_151_6409_7239.

Escherichia coli serotype O:51/Salmonella enterica serotype O:57 O antigen biosynthesis
- UDP-N-acetylglucosamine + Undecaprenylphosphate <-> UMP + Undecaprenyl diphospho N-acetyl-glucosamine in the cytosol. UDP-N-acetyl-D-glucosamine:undecaprenyl-phosphate N-acetyl-D-glucosamine phosphotransferase (EC 2.7.8.33), encoded by k141_151_6409_7239.

Escherichia coli serotype O:177 O antigen biosynthesis
- UDP-N-acetylglucosamine + Undecaprenylphosphate <-> UMP + Undecaprenyl diphospho N-acetyl-glucosamine in the cytosol. UDP-N-acetyl-D-glucosamine:undecaprenyl-phosphate N-acetyl-D-glucosamine phosphotransferase (EC 2.7.8.33), encoded by k141_151_6409_7239.

Escherichia coli serotype O:9 O antigen biosynthesis
- UDP-N-acetylglucosamine + Undecaprenylphosphate <-> UMP + Undecaprenyl diphospho N-acetyl-glucosamine in the cytosol. UDP-N-acetyl-D-glucosamine:undecaprenyl-phosphate N-acetyl-D-glucosamine phosphotransferase (EC 2.7.8.33), encoded by k141_151_6409_7239.

Escherichia coli serotype O:2 O antigen biosynthesis
- UDP-N-acetylglucosamine + Undecaprenylphosphate <-> UMP + Undecaprenyl diphospho N-acetyl-glucosamine in the cytosol. UDP-N-acetyl-D-glucosamine:undecaprenyl-phosphate N-acetyl-D-glucosamine phosphotransferase (EC 2.7.8.33), encoded by k141_151_6409_7239.

Escherichia coli serotype O:50 O antigen biosynthesis
- UDP-N-acetylglucosamine + Undecaprenylphosphate <-> UMP + Undecaprenyl diphospho N-acetyl-glucosamine in the cytosol. UDP-N-acetyl-D-glucosamine:undecaprenyl-phosphate N-acetyl-D-glucosamine phosphotransferase (EC 2.7.8.33), encoded by k141_151_6409_7239.

Escherichia coli serotype O:149/Shigella boydii serotype O1 O antigen biosynthesis
- UDP-N-acetylglucosamine + Undecaprenylphosphate <-> UMP + Undecaprenyl diphospho N-acetyl-glucosamine in the cytosol. UDP-N-acetyl-D-glucosamine:undecaprenyl-phosphate N-acetyl-D-glucosamine phosphotransferase (EC 2.7.8.33), encoded by k141_151_6409_7239.

Escherichia coli serotype O:52 O antigen biosynthesis
- UDP-N-acetylglucosamine + Undecaprenylphosphate <-> UMP + Undecaprenyl diphospho N-acetyl-glucosamine in the cytosol. UDP-N-acetyl-D-glucosamine:undecaprenyl-phosphate N-acetyl-D-glucosamine phosphotransferase (EC 2.7.8.33), encoded by k141_151_6409_7239.

Escherichia coli serotype O:49 O antigen biosynthesis
- UDP-N-acetylglucosamine + Undecaprenylphosphate <-> UMP + Undecaprenyl diphospho N-acetyl-glucosamine in the cytosol. UDP-N-acetyl-D-glucosamine:undecaprenyl-phosphate N-acetyl-D-glucosamine phosphotransferase (EC 2.7.8.33), encoded by k141_151_6409_7239.

L-alanine biosynthesis III
- L-Cysteine + a [ThiI sulfur-carrier protein]-L-cysteine -> L-Alanine + a ThiI persulfide in the cytosol. RXN-9787 (EC 2.8.1.7), encoded by k141_135_3641_4795 or k141_17_663_1790 or k141_36_2003_3115.
- 2 Reducedferredoxin + a ThiI persulfide + Adenylated-ThiS-Proteins -> AMP + 2 Oxidizedferredoxin + a [ThiI sulfur-carrier protein]-L-cysteine + C-terminal Gly-NH-CH(2)-C(O)SH residue in the cytosol. RXN-9788 (EC 2.8.1.7), encoded by k141_135_3641_4795 or k141_17_663_1790 or k141_36_2003_3115.

molybdopterin biosynthesis
- L-Cysteine + a [ThiI sulfur-carrier protein]-L-cysteine -> L-Alanine + a ThiI persulfide in the cytosol. RXN-9787 (EC 2.8.1.7), encoded by k141_135_3641_4795 or k141_17_663_1790 or k141_36_2003_3115.
- 2 Reducedferredoxin + a ThiI persulfide + Adenylated-ThiS-Proteins -> AMP + 2 Oxidizedferredoxin + a [ThiI sulfur-carrier protein]-L-cysteine + C-terminal Gly-NH-CH(2)-C(O)SH residue in the cytosol. RXN-9788 (EC 2.8.1.7), encoded by k141_135_3641_4795 or k141_17_663_1790 or k141_36_2003_3115.

thiazole component of thiamine diphosphate biosynthesis II
- L-Cysteine + a [ThiI sulfur-carrier protein]-L-cysteine -> L-Alanine + a ThiI persulfide in the cytosol. RXN-9787 (EC 2.8.1.7), encoded by k141_135_3641_4795 or k141_17_663_1790 or k141_36_2003_3115.
- 2 Reducedferredoxin + a ThiI persulfide + Adenylated-ThiS-Proteins -> AMP + 2 Oxidizedferredoxin + a [ThiI sulfur-carrier protein]-L-cysteine + C-terminal Gly-NH-CH(2)-C(O)SH residue in the cytosol. RXN-9788 (EC 2.8.1.7), encoded by k141_135_3641_4795 or k141_17_663_1790 or k141_36_2003_3115.

thiazole component of thiamine diphosphate biosynthesis I
- L-Cysteine + a [ThiI sulfur-carrier protein]-L-cysteine -> L-Alanine + a ThiI persulfide in the cytosol. RXN-9787 (EC 2.8.1.7), encoded by k141_135_3641_4795 or k141_17_663_1790 or k141_36_2003_3115.
- 2 Reducedferredoxin + a ThiI persulfide + Adenylated-ThiS-Proteins -> AMP + 2 Oxidizedferredoxin + a [ThiI sulfur-carrier protein]-L-cysteine + C-terminal Gly-NH-CH(2)-C(O)SH residue in the cytosol. RXN-9788 (EC 2.8.1.7), encoded by k141_135_3641_4795 or k141_17_663_1790 or k141_36_2003_3115.

[2Fe-2S] iron-sulfur cluster biosynthesis
- L-Cysteine + a [ThiI sulfur-carrier protein]-L-cysteine -> L-Alanine + a ThiI persulfide in the cytosol. RXN-9787 (EC 2.8.1.7), encoded by k141_135_3641_4795 or k141_17_663_1790 or k141_36_2003_3115.
- 2 Reducedferredoxin + a ThiI persulfide + Adenylated-ThiS-Proteins -> AMP + 2 Oxidizedferredoxin + a [ThiI sulfur-carrier protein]-L-cysteine + C-terminal Gly-NH-CH(2)-C(O)SH residue in the cytosol. RXN-9788 (EC 2.8.1.7), encoded by k141_135_3641_4795 or k141_17_663_1790 or k141_36_2003_3115.

tRNA-uridine 2-thiolation and selenation (bacteria)
- L-Cysteine + a [ThiI sulfur-carrier protein]-L-cysteine -> L-Alanine + a ThiI persulfide in the cytosol. RXN-9787 (EC 2.8.1.7), encoded by k141_135_3641_4795 or k141_17_663_1790 or k141_36_2003_3115.
- 2 Reducedferredoxin + a ThiI persulfide + Adenylated-ThiS-Proteins -> AMP + 2 Oxidizedferredoxin + a [ThiI sulfur-carrier protein]-L-cysteine + C-terminal Gly-NH-CH(2)-C(O)SH residue in the cytosol. RXN-9788 (EC 2.8.1.7), encoded by k141_135_3641_4795 or k141_17_663_1790 or k141_36_2003_3115.

bis(guanylyl molybdopterin) cofactor sulfurylation
- L-Cysteine + a [ThiI sulfur-carrier protein]-L-cysteine -> L-Alanine + a ThiI persulfide in the cytosol. RXN-9787 (EC 2.8.1.7), encoded by k141_135_3641_4795 or k141_17_663_1790 or k141_36_2003_3115.
- 2 Reducedferredoxin + a ThiI persulfide + Adenylated-ThiS-Proteins -> AMP + 2 Oxidizedferredoxin + a [ThiI sulfur-carrier protein]-L-cysteine + C-terminal Gly-NH-CH(2)-C(O)SH residue in the cytosol. RXN-9788 (EC 2.8.1.7), encoded by k141_135_3641_4795 or k141_17_663_1790 or k141_36_2003_3115.

cytidylyl molybdenum cofactor sulfurylation
- L-Cysteine + a [ThiI sulfur-carrier protein]-L-cysteine -> L-Alanine + a ThiI persulfide in the cytosol. RXN-9787 (EC 2.8.1.7), encoded by k141_135_3641_4795 or k141_17_663_1790 or k141_36_2003_3115.
- 2 Reducedferredoxin + a ThiI persulfide + Adenylated-ThiS-Proteins -> AMP + 2 Oxidizedferredoxin + a [ThiI sulfur-carrier protein]-L-cysteine + C-terminal Gly-NH-CH(2)-C(O)SH residue in the cytosol. RXN-9788 (EC 2.8.1.7), encoded by k141_135_3641_4795 or k141_17_663_1790 or k141_36_2003_3115.

THIAZOLE-SYN-GS1
- L-Cysteine + a [ThiI sulfur-carrier protein]-L-cysteine -> L-Alanine + a ThiI persulfide in the cytosol. RXN-9787 (EC 2.8.1.7), encoded by k141_135_3641_4795 or k141_17_663_1790 or k141_36_2003_3115.
- 2 Reducedferredoxin + a ThiI persulfide + Adenylated-ThiS-Proteins -> AMP + 2 Oxidizedferredoxin + a [ThiI sulfur-carrier protein]-L-cysteine + C-terminal Gly-NH-CH(2)-C(O)SH residue in the cytosol. RXN-9788 (EC 2.8.1.7), encoded by k141_135_3641_4795 or k141_17_663_1790 or k141_36_2003_3115.